eciML1515_batch (ecModels, model): Reactions with no subsystem (part 1 of 16)
Organism: Escherichia coli str. K-12 substr. MG1655
3793 reactions and 1259 genes.

- Periplasmic disulfide isomerase/thiol-disulphide oxidase (oxidized) + 2 Reduced glutathione -> Oxidized glutathione + Periplasmic disulfide isomerase/thiol-disulphide oxidase (reduced) in the periplasm. DsbG:glutathione thiotransferase, encoded by dsbG.
- Diphosphate + H2O -> pmet_PPA in the cytosol. Inorganic diphosphatase (arm), encoded by umpG or ppx or ppa.
- pmet_PPA + 3.6695e-07 prot_P0A840 -> H+ + 2 Phosphate in the cytosol. Inorganic diphosphatase (No1), encoded by umpG.
- pmet_PPA + 2.5253e-05 prot_P0AFL6 -> H+ + 2 Phosphate in the cytosol. Inorganic diphosphatase (No2), encoded by ppx.
- pmet_PPA + 7.1225e-07 prot_P0A7A9 -> H+ + 2 Phosphate in the cytosol. Inorganic diphosphatase (No3), encoded by ppa.
- GDP + H2O -> pmet_NDP3 in the cytosol. Nucleoside diphosphatase  GDP  (arm), encoded by nudJ or yibQ.
- pmet_NDP3 + 1.8618e-07 prot_P0AEI6 -> H+ + Phosphate + GMP in the cytosol. Nucleoside diphosphatase  GDP  (No1), encoded by nudJ.
- GMP + H2O -> pmet_NTD9 in the cytosol. 5'-nucleotidase (GMP) (arm), encoded by umpG or yrfG or yfdR or umpH.
- 3.6695e-07 prot_P0A840 + pmet_NTD9 -> Phosphate + Guanosine in the cytosol. 5'-nucleotidase (GMP) (No1), encoded by umpG.
- Phosphate + Guanosine -> pmet_PUNP3 in the cytosol. Purine-nucleoside phosphorylase (Guanosine) (arm), encoded by xapA or deoD.
- pmet_PUNP3 + 2.648e-06 prot_P45563 -> Alpha-D-Ribose 1-phosphate + Guanine in the cytosol. Purine-nucleoside phosphorylase (Guanosine) (No1), encoded by xapA.
- H+ + Guanine + H2O + 4.2801e-07 prot_P76641 -> Xanthine + Ammonium in the cytosol. Guanine deaminase (No1), encoded by guaD.
- Xanthine + 5-Phospho-alpha-D-ribose 1-diphosphate + 1.8519e-06 prot_P0A9M5 -> Diphosphate + Xanthosine 5'-phosphate in the cytosol. Xanthine phosphoribosyltransferase (No1), encoded by gpt.
- Xanthosine 5'-phosphate + H2O + 3.6695e-07 prot_P0A840 -> Xanthosine + Phosphate in the cytosol. 5'-nucleotidase (XMP) (No1), encoded by umpG.
- Xanthosine + Phosphate + 2.648e-06 prot_P45563 -> Xanthine + Alpha-D-Ribose 1-phosphate in the cytosol. Purine-nucleoside phosphorylase (Xanthosine) (No1), encoded by xapA.
- Alpha-D-Ribose 1-phosphate + 2.5515e-06 prot_P0A6K6 -> Alpha-D-Ribose 5-phosphate in the cytosol. Phosphopentomutase (No1), encoded by deoB.
- Alpha-D-Ribose 5-phosphate + D-Xylulose 5-phosphate -> pmet_TKT1 in the cytosol. Transketolase (arm), encoded by tktA or tktB.
- pmet_TKT1 + 2.2806e-06 prot_P27302 -> Glyceraldehyde 3-phosphate + Sedoheptulose 7-phosphate in the cytosol. Transketolase (No1), encoded by tktA.
- Glyceraldehyde 3-phosphate + Sedoheptulose 7-phosphate -> pmet_TALA in the cytosol. Transaldolase (arm), encoded by talB or talA.
- pmet_TALA + 2.1368e-05 prot_P0A870 -> D-Erythrose 4-phosphate + D-Fructose 6-phosphate in the cytosol. Transaldolase (No1), encoded by talB.
- Phosphoenolpyruvate + D-Erythrose 4-phosphate + H2O -> pmet_DDPA in the cytosol. 3-deoxy-D-arabino-heptulosonate 7-phosphate synthetase (arm), encoded by aroF or aroG or aroH.
- pmet_DDPA + 2.2769e-06 prot_P00888 -> Phosphate + 2-Dehydro-3-deoxy-D-arabino-heptonate 7-phosphate in the cytosol. 3-deoxy-D-arabino-heptulosonate 7-phosphate synthetase (No1), encoded by aroF.
- 2-Dehydro-3-deoxy-D-arabino-heptonate 7-phosphate + 1.1111e-08 prot_P07639 -> Phosphate + 3-Dehydroquinate in the cytosol. 3-dehydroquinate synthase (No1), encoded by aroB.
- 3-Dehydroquinate + 8.9606e-07 prot_P05194 -> 3-Dehydroshikimate + H2O in the cytosol. 3-dehydroquinate dehydratase, irreversible (No1), encoded by aroD.
- H+ + 3-Dehydroshikimate + NADPH + 8.4431e-07 prot_P15770 -> Shikimate + NADP in the cytosol. Shikimate dehydrogenase (No1), encoded by aroE.
- Shikimate + ATP -> pmet_SHKK in the cytosol. Shikimate kinase (arm), encoded by aroK or aroL.
- pmet_SHKK + 7.9365e-06 prot_P0A6D7 -> H+ + ADP + Shikimate 5-phosphate in the cytosol. Shikimate kinase (No1), encoded by aroK.
- Phosphoenolpyruvate + Shikimate 5-phosphate + 2.7778e-06 prot_P0A6D3 -> Phosphate + 5-O-(1-Carboxyvinyl)-3-phosphoshikimate in the cytosol. 3-phosphoshikimate 1-carboxyvinyltransferase (No1), encoded by aroA.
- 5-O-(1-Carboxyvinyl)-3-phosphoshikimate + 5.927e-06 prot_P12008 -> Phosphate + Chorismate in the cytosol. Chorismate synthase (No1), encoded by aroC.
- Chorismate + L-Glutamine + 2.0129e-06 prot_P00895 + 2.0129e-06 prot_P00904 -> H+ + L-Glutamate + Anthranilate + Pyruvate in the cytosol. Anthranilate synthase (No1), encoded by trpD and trpE.
- Anthranilate + 5-Phospho-alpha-D-ribose 1-diphosphate + 6.3131e-05 prot_P00904 -> N-(5-Phospho-D-ribosyl)anthranilate + Diphosphate in the cytosol. Anthranilate phosphoribosyltransferase (No1), encoded by trpD.
- N-(5-Phospho-D-ribosyl)anthranilate + 5.5556e-06 prot_P00909 -> 1-(2-Carboxyphenylamino)-1-deoxy-D-ribulose 5-phosphate in the cytosol. Phosphoribosylanthranilate isomerase (irreversible) (No1), encoded by trpC.
- H+ + 1-(2-Carboxyphenylamino)-1-deoxy-D-ribulose 5-phosphate + 2.9869e-05 prot_P00909 -> C'-(3-Indolyl)-glycerol 3-phosphate + H2O + CO2 in the cytosol. Indole-3-glycerol-phosphate synthase (No1), encoded by trpC.
- C'-(3-Indolyl)-glycerol 3-phosphate + 3.7711e-07 prot_P0A877 + 3.7711e-07 prot_P0A879 -> Glyceraldehyde 3-phosphate + Indole in the cytosol. Tryptophan synthase (indoleglycerol phosphate) (No1), encoded by trpA and trpB.
- H+ + Glyceraldehyde 3-phosphate + Pyruvate + 0.00010684 prot_P77488 -> 1-deoxy-D-xylulose 5-phosphate + CO2 in the cytosol. 1-deoxy-D-xylulose 5-phosphate synthase (No1), encoded by dxs.
- H+ + 1-deoxy-D-xylulose 5-phosphate + NADPH + 7.3099e-06 prot_P45568 -> 2-C-methyl-D-erythritol 4-phosphate + NADP in the cytosol. 1-deoxy-D-xylulose reductoisomerase (No1), encoded by dxr.
- H+ + CTP + 2-C-methyl-D-erythritol 4-phosphate + 5.1345e-06 prot_Q46893 -> 4-(cytidine 5'-diphospho)-2-C-methyl-D-erythritol + Diphosphate in the cytosol. 2-C-methyl-D-erythritol 4-phosphate cytidylyltransferase (No1), encoded by ispD.
- 4-(cytidine 5'-diphospho)-2-C-methyl-D-erythritol + ATP + 0.00037037 prot_P62615 -> H+ + 2-phospho-4-(cytidine 5'-diphospho)-2-C-methyl-D-erythritol + ADP in the cytosol. 4-(cytidine 5'-diphospho)-2-C-methyl-D-erythritol kinase (No1), encoded by ispE.
- 2-phospho-4-(cytidine 5'-diphospho)-2-C-methyl-D-erythritol + 0.00010288 prot_P62617 -> 2-C-methyl-D-erythritol 2,4-cyclodiphosphate + CMP in the cytosol. 2-C-methyl-D-erythritol 2,4-cyclodiphosphate synthase (No1), encoded by ispF.
- 2 Flavodoxin reduced + H+ + 2-C-methyl-D-erythritol 2,4-cyclodiphosphate -> pmet_MECDPDH5 in the cytosol. 2C-methyl-D-erythritol 2,4 cyclodiphosphate dehydratase (arm), encoded by (ispG and fldB) or (ispG and fldA).
- 0.0020042 prot_P0ABY4 + pmet_MECDPDH5 + 0.0020042 prot_P62620 -> H2O + 2 Flavodoxin semi oxidized + 1-hydroxy-2-methyl-2-(E)-butenyl 4-diphosphate in the cytosol. 2C-methyl-D-erythritol 2,4 cyclodiphosphate dehydratase (No1), encoded by ispG and fldB.
- 2 Flavodoxin semi oxidized + Pyruvate + Coenzyme A -> pmet_POR5 in the cytosol. Pyruvate synthase (arm), encoded by (ydbK and fldA) or (ydbK and fldB).
- pmet_POR5 + 2.9551e-06 prot_P52647 + 2.9551e-06 prot_P61949 -> 2 Flavodoxin reduced + H+ + Acetyl-CoA + CO2 in the cytosol. Pyruvate synthase (No1), encoded by ydbK and fldA.
- Acetyl-CoA + H2O + Oxaloacetate + 3.4294e-06 prot_P0ABH7 -> H+ + Citrate + Coenzyme A in the cytosol. Citrate synthase (No1), encoded by gltA.
- Citrate + 0.002572 prot_P0A6G5 + 0.002572 prot_P0A9I1 + 0.002572 prot_P69330 + 0.002572 prot_P75726 -> Acetate + Oxaloacetate in the cytosol. Citrate lyase (No1), encoded by citX and citD and citE and citF.
- Acetate + ATP + Coenzyme A + 2.9551e-08 prot_P27550 -> Acetyl-CoA + Diphosphate + AMP in the cytosol. Acetyl-CoA synthetase (No1), encoded by acs.
- Acetyl-CoA + Phosphate -> pmet_PTAr in the cytosol. Phosphotransacetylase (arm), encoded by pta or eutD.
- pmet_PTAr + 2.3148e-06 prot_P0A9M8 -> Acetyl phosphate + Coenzyme A in the cytosol. Phosphotransacetylase (No1), encoded by pta.
- Acetyl phosphate + Coenzyme A -> pmet_PTAr_REV in the cytosol. Phosphotransacetylase (reversible) (arm), encoded by pta or eutD.
- 6.6934e-07 prot_P0A9M8 + pmet_PTAr_REV -> Acetyl-CoA + Phosphate in the cytosol. Phosphotransacetylase (reversible) (No1), encoded by pta.
- Acetyl-CoA + ATP + Bicarbonate + 9.2285e-06 prot_P0A9Q5 + 9.2285e-06 prot_P0ABD5 + 9.2285e-06 prot_P0ABD8 + 9.2285e-06 prot_P24182 -> H+ + ADP + Phosphate + Malonyl CoA in the cytosol. Acetyl-CoA carboxylase (No1), encoded by accD and accB and accC and accA.
- Malonyl CoA + Acyl carrier protein + 1.7581e-07 prot_P0A6A8 + 1.7581e-07 prot_P0AAI9 -> Malonyl-[acyl-carrier protein] + Coenzyme A in the cytosol. Malonyl-CoA-ACP transacylase (No1), encoded by acpP and fabD.
- H+ + Acetyl-ACP + Malonyl-[acyl-carrier protein] -> pmet_KAS14 in the cytosol. Beta-ketoacyl-ACP synthase (arm), encoded by fabB or fabF.
- pmet_KAS14 + 0.0034722 prot_P0A953 -> Acetoacetyl-ACP + CO2 + Acyl carrier protein in the cytosol. Beta-ketoacyl-ACP synthase (No1), encoded by fabB.
- ATP + Tetradecanoate (n-C14:0) + Acyl carrier protein + 0.00015665 prot_P0A6A8 + 0.00015665 prot_P31119 -> Diphosphate + AMP + Myristoyl-ACP (n-C14:0ACP) in the cytosol. Acyl-[acyl-carrier-protein] synthetase (n-C14:0) (No1), encoded by acpP and aas.
- KDO(2)-lipid IV(A) with laurate + Myristoyl-ACP (n-C14:0ACP) + 1.7581e-07 prot_P24205 -> KDO(2)-lipid (A) + Acyl carrier protein in the cytosol. Endotoxin Synthesis (myristoyl transferase) (No1), encoded by lpxM.
- ATP + Tetradecenoate (n-C14:1) + Acyl carrier protein + 0.00015665 prot_P0A6A8 + 0.00015665 prot_P31119 -> Cis-tetradec-7-enoyl-[acyl-carrier protein] (n-C14:1) + Diphosphate + AMP in the cytosol. Acyl-[acyl-carrier-protein] synthetase  (n-C14:1) (No1), encoded by acpP and aas.
- H+ + Cis-tetradec-7-enoyl-[acyl-carrier protein] (n-C14:1) + Malonyl-[acyl-carrier protein] + 0.0034722 prot_P0A953 -> 3-oxo-cis-palm-9-eoyl-[acyl-carrier protein] + CO2 + Acyl carrier protein in the cytosol. 3-oxoacyl-[acyl-carrier-protein] synthase (n-C16:1) (No1), encoded by fabB.
- H+ + 3-oxo-cis-palm-9-eoyl-[acyl-carrier protein] + NADPH + 0.00047081 prot_P0AEK2 -> (R)-3-hydroxy-cis-palm-9-eoyl-[acyl-carrier protein] + NADP in the cytosol. 3-oxoacyl-[acyl-carrier-protein] reductase (n-C16:1) (No1), encoded by fabG.
- (R)-3-hydroxy-cis-palm-9-eoyl-[acyl-carrier protein] -> pmet_3HAD161 in the cytosol. 3-hydroxyacyl-[acyl-carrier-protein] dehydratase (n-C16:1) (arm), encoded by fabA or fabZ.
- 1.4378e-07 prot_P0A6Q3 + pmet_3HAD161 -> Trans-3-cis-9-palmitoleoyl-[acyl-carrier protein] + H2O in the cytosol. 3-hydroxyacyl-[acyl-carrier-protein] dehydratase (n-C16:1) (No1), encoded by fabA.
- H+ + Trans-3-cis-9-palmitoleoyl-[acyl-carrier protein] + NADH + 2.3343e-05 prot_P0AEK4 -> NAD+ + Cis-hexadec-9-enoyl-[acyl-carrier protein] (n-C16:1) in the cytosol. Enoyl-[acyl-carrier-protein] reductase (NADH) (n-C16:1) (No1), encoded by fabI.
- Cis-hexadec-9-enoyl-[acyl-carrier protein] (n-C16:1) + KDO(2)-lipid IV(A) + 1.7581e-07 prot_P0ACV2 -> KDO(2)-lipid IV(A) with palmitoleoyl + Acyl carrier protein in the cytosol. Endotoxin Synthesis (palmitoleoyl ACP) (No1), encoded by lpxP.
- ATP + Hexadecanoate (n-C16:0) + Acyl carrier protein + 0.00015665 prot_P0A6A8 + 0.00015665 prot_P31119 -> Diphosphate + AMP + Palmitoyl-ACP (n-C16:0ACP) in the cytosol. Acyl-[acyl-carrier-protein] synthetase  (n-C16:0) (No1), encoded by acpP and aas.
- Glycerol 3-phosphate + Palmitoyl-ACP (n-C16:0ACP) + 2.7852e-05 prot_P0A6A8 + 2.7852e-05 prot_P0A7A7 -> 1-hexadecanoyl-sn-glycerol 3-phosphate + Acyl carrier protein in the cytosol. Glycerol-3-phosphate acyltransferase (C16:0) (No1), encoded by acpP and plsB.
- 1-hexadecanoyl-sn-glycerol 3-phosphate + Palmitoyl-ACP (n-C16:0ACP) + 1.7581e-07 prot_P26647 -> 1,2-dihexadecanoyl-sn-glycerol 3-phosphate + Acyl carrier protein in the cytosol. 1-hexadecanoyl-sn-glycerol 3-phosphate O-acyltransferase (n-C16:0) (No1), encoded by plsC.
- Hexadecenoate (n-C16:1) + ATP + Acyl carrier protein + 0.00015665 prot_P0A6A8 + 0.00015665 prot_P31119 -> Cis-hexadec-9-enoyl-[acyl-carrier protein] (n-C16:1) + Diphosphate + AMP in the cytosol. Acyl-[acyl-carrier-protein] synthetase  (n-C16:1) (No1), encoded by aas and acpP.
- H+ + Cis-hexadec-9-enoyl-[acyl-carrier protein] (n-C16:1) + Malonyl-[acyl-carrier protein] + 0.0059102 prot_P0AAI5 -> 3-oxo-cis-vacc-11-enoyl-[acyl-carrier protein] + CO2 + Acyl carrier protein in the cytosol. 3-oxoacyl-[acyl-carrier-protein] synthase (n-C18:1) (No1), encoded by fabF.
- H+ + 3-oxo-cis-vacc-11-enoyl-[acyl-carrier protein] + NADPH + 0.00047081 prot_P0AEK2 -> NADP + (R)-3-hydroxy-cis-vacc-11-enoyl-[acyl-carrier protein] in the cytosol. 3-oxoacyl-[acyl-carrier-protein] reductase (n-C18:1) (No1), encoded by fabG.
- (R)-3-hydroxy-cis-vacc-11-enoyl-[acyl-carrier protein] -> pmet_3HAD181 in the cytosol. 3-hydroxyacyl-[acyl-carrier-protein] dehydratase (n-C18:1) (arm), encoded by fabA or fabZ.
- 1.4378e-07 prot_P0A6Q3 + pmet_3HAD181 -> Trans-3-cis-11-vacceoyl-[acyl-carrier protein] + H2O in the cytosol. 3-hydroxyacyl-[acyl-carrier-protein] dehydratase (n-C18:1) (No1), encoded by fabA.
- H+ + Trans-3-cis-11-vacceoyl-[acyl-carrier protein] + NADH + 2.3343e-05 prot_P0AEK4 -> NAD+ + Cis-octadec-11-enoyl-[acyl-carrier protein] (n-C18:1) in the cytosol. Enoyl-[acyl-carrier-protein] reductase (NADH) (n-C18:1) (No1), encoded by fabI.
- Glycerol 3-phosphate + Cis-octadec-11-enoyl-[acyl-carrier protein] (n-C18:1) + 2.7852e-05 prot_P0A6A8 + 2.7852e-05 prot_P0A7A7 -> 1-octadec-11-enoyl-sn-glycerol 3-phosphate + Acyl carrier protein in the cytosol. Glycerol-3-phosphate acyltransferase (C18:1) (No1), encoded by acpP and plsB.
- 1-octadec-11-enoyl-sn-glycerol 3-phosphate + Cis-octadec-11-enoyl-[acyl-carrier protein] (n-C18:1) + 1.7581e-07 prot_P26647 -> 1,2-dioctadec-11-enoyl-sn-glycerol 3-phosphate + Acyl carrier protein in the cytosol. 1-octadec-7-enoyl-sn-glycerol 3-phosphate O-acyltransferase (n-C18:1) (No1), encoded by plsC.
- Acetyl-CoA + Acyl carrier protein + 6.3131e-05 prot_P0A6A8 + 6.3131e-05 prot_P0A6R0 -> Acetyl-ACP + Coenzyme A in the cytosol. Acetyl-CoA ACP transacylase (No1), encoded by acpP and fabH.
- Acetyl-ACP + Coenzyme A + 4.3459e-05 prot_P0A6A8 + 4.3459e-05 prot_P0A6R0 -> Acetyl-CoA + Acyl carrier protein in the cytosol. Acetyl-CoA ACP transacylase (reversible) (No1), encoded by acpP and fabH.
- Octadecenoate (n-C18:1) + ATP + Acyl carrier protein + 0.00015665 prot_P0A6A8 + 0.00015665 prot_P31119 -> Diphosphate + Cis-octadec-11-enoyl-[acyl-carrier protein] (n-C18:1) + AMP in the cytosol. Acyl-[acyl-carrier-protein] synthetase  (n-C18:1) (No1), encoded by acpP and aas.
- H+ + Phosphate + Cis-octadec-11-enoyl-[acyl-carrier protein] (n-C18:1) + 1.8519e-07 prot_P0A6A8 + 1.8519e-07 prot_P27247 -> Octadecanoyl-phosphate (n-C18:1) + Acyl carrier protein in the cytosol. Acyl-(acyl carrier protein):phosphate acyltransferase (C18:1) (No1), encoded by acpP and plsX.
- Decanoate (n-C10:0) + ATP + Acyl carrier protein + 0.00015665 prot_P0A6A8 + 0.00015665 prot_P31119 -> Diphosphate + Decanoyl-ACP (n-C10:0ACP) + AMP in the cytosol. Acyl-[acyl-carrier-protein] synthetase  (n-C10:0) (No1), encoded by acpP and aas.
- H+ + Decanoyl-ACP (n-C10:0ACP) + Malonyl-[acyl-carrier protein] -> pmet_3OAS120 in the cytosol. 3-oxoacyl-[acyl-carrier-protein] synthase (n-C12:0) (arm), encoded by fabF or fabB.
- 0.0059102 prot_P0AAI5 + pmet_3OAS120 -> 3-Oxododecanoyl-[acyl-carrier protein] + CO2 + Acyl carrier protein in the cytosol. 3-oxoacyl-[acyl-carrier-protein] synthase (n-C12:0) (No1), encoded by fabF.
- H+ + NADPH + 3-Oxododecanoyl-[acyl-carrier protein] + 0.00047081 prot_P0AEK2 -> NADP + (R)-3-Hydroxydodecanoyl-[acyl-carrier protein] in the cytosol. 3-oxoacyl-[acyl-carrier-protein] reductase (n-C12:0) (No1), encoded by fabG.
- (R)-3-Hydroxydodecanoyl-[acyl-carrier protein] -> pmet_3HAD120 in the cytosol. 3-hydroxyacyl-[acyl-carrier-protein] dehydratase (n-C12:0) (arm), encoded by fabZ or fabA.
- 1.4378e-07 prot_P0A6Q6 + pmet_3HAD120 -> H2O + Trans-Dodec-2-enoyl-[acyl-carrier protein] in the cytosol. 3-hydroxyacyl-[acyl-carrier-protein] dehydratase (n-C12:0) (No1), encoded by fabZ.
- H+ + Trans-Dodec-2-enoyl-[acyl-carrier protein] + NADPH + 2.3343e-05 prot_P0AEK4 -> NADP + Dodecanoyl-ACP (n-C12:0ACP) in the cytosol. Enoyl-[acyl-carrier-protein] reductase (NADPH) (n-C12:0) (No1), encoded by fabI.
- Dodecanoyl-ACP (n-C12:0ACP) + KDO(2)-lipid IV(A) + 2.1204e-06 prot_P0ACV0 -> KDO(2)-lipid IV(A) with laurate + Acyl carrier protein in the cytosol. Endotoxin Synthesis (lauroyl transferase) (No1), encoded by lpxL.
- Octanoate (n-C8:0) + ATP + Acyl carrier protein + 0.00015665 prot_P0A6A8 + 0.00015665 prot_P31119 -> Diphosphate + Octanoyl-ACP (n-C8:0ACP) + AMP in the cytosol. Acyl-[acyl-carrier-protein] synthetase  (n-C8:0) (No1), encoded by acpP and aas.
- H+ + Octanoyl-ACP (n-C8:0ACP) + Malonyl-[acyl-carrier protein] -> pmet_3OAS100 in the cytosol. 3-oxoacyl-[acyl-carrier-protein] synthase (n-C10:0) (arm), encoded by fabB or fabF.
- 0.0034722 prot_P0A953 + pmet_3OAS100 -> 3-Oxodecanoyl-[acyl-carrier protein] + CO2 + Acyl carrier protein in the cytosol. 3-oxoacyl-[acyl-carrier-protein] synthase (n-C10:0) (No1), encoded by fabB.
- H+ + 3-Oxodecanoyl-[acyl-carrier protein] + NADPH + 0.00047081 prot_P0AEK2 -> NADP + (R)-3-Hydroxydecanoyl-[acyl-carrier protein] in the cytosol. 3-oxoacyl-[acyl-carrier-protein] reductase (n-C10:0) (No1), encoded by fabG.
- (R)-3-Hydroxydecanoyl-[acyl-carrier protein] -> pmet_3HAD100 in the cytosol. 3-hydroxyacyl-[acyl-carrier-protein] dehydratase (n-C10:0) (arm), encoded by fabA or fabZ.
- 1.4378e-07 prot_P0A6Q3 + pmet_3HAD100 -> Trans-Dec-2-enoyl-[acyl-carrier protein] + H2O in the cytosol. 3-hydroxyacyl-[acyl-carrier-protein] dehydratase (n-C10:0) (No1), encoded by fabA.
- Trans-Dec-2-enoyl-[acyl-carrier protein] + 1.4378e-07 prot_P0A6Q3 -> Cis-dec-3-enoyl-[acyl-carrier protein] (n-C10:1) in the cytosol. Trans-2-decenoyl-ACP isomerase (No1), encoded by fabA.
- H+ + Malonyl-[acyl-carrier protein] + Cis-dec-3-enoyl-[acyl-carrier protein] (n-C10:1) + 0.0034722 prot_P0A953 -> 3-oxo-cis-dodec-5-enoyl-[acyl-carrier protein] + CO2 + Acyl carrier protein in the cytosol. 3-oxoacyl-[acyl-carrier-protein] synthase (n-C12:1) (No1), encoded by fabB.
- 3-oxo-cis-dodec-5-enoyl-[acyl-carrier protein] + H+ + NADPH + 0.00047081 prot_P0AEK2 -> NADP + (R)-3-hydroxy-cis-dodec-5-enoyl-[acyl-carrier protein] in the cytosol. 3-oxoacyl-[acyl-carrier-protein] reductase (n-C12:1) (No1), encoded by fabG.
- (R)-3-hydroxy-cis-dodec-5-enoyl-[acyl-carrier protein] -> pmet_3HAD121 in the cytosol. 3-hydroxyacyl-[acyl-carrier-protein] dehydratase (n-C12:1) (arm), encoded by fabA or fabZ.
- 1.4378e-07 prot_P0A6Q3 + pmet_3HAD121 -> Trans-3-cis-5-dodecenoyl-[acyl-carrier protein] + H2O in the cytosol. 3-hydroxyacyl-[acyl-carrier-protein] dehydratase (n-C12:1) (No1), encoded by fabA.
- H+ + Trans-3-cis-5-dodecenoyl-[acyl-carrier protein] + NADPH + 2.3343e-05 prot_P0AEK4 -> NADP + Cis-dodec-5-enoyl-[acyl-carrier protein] (n-C12:1) in the cytosol. Enoyl-[acyl-carrier-protein] reductase (NADPH) (n-C12:1) (No1), encoded by fabI.
- H+ + Cis-dodec-5-enoyl-[acyl-carrier protein] (n-C12:1) + Malonyl-[acyl-carrier protein] + 0.0034722 prot_P0A953 -> CO2 + 3-oxo-cis-myristol-7-eoyl-[acyl-carrier protein] + Acyl carrier protein in the cytosol. 3-oxoacyl-[acyl-carrier-protein] synthase (n-C14:1) (No1), encoded by fabB.
- H+ + NADPH + 3-oxo-cis-myristol-7-eoyl-[acyl-carrier protein] + 0.00047081 prot_P0AEK2 -> NADP + (R)-3-hydroxy-cis-myristol-7-eoyl-[acyl-carrier protein] in the cytosol. 3-oxoacyl-[acyl-carrier-protein] reductase (n-C14:1) (No1), encoded by fabG.
- (R)-3-hydroxy-cis-myristol-7-eoyl-[acyl-carrier protein] -> pmet_3HAD141 in the cytosol. 3-hydroxyacyl-[acyl-carrier-protein] dehydratase (n-C14:1) (arm), encoded by fabA or fabZ.
- 1.4378e-07 prot_P0A6Q3 + pmet_3HAD141 -> Trans-3-cis-7-myristoleoyl-[acyl-carrier protein] + H2O in the cytosol. 3-hydroxyacyl-[acyl-carrier-protein] dehydratase (n-C14:1) (No1), encoded by fabA.
- H+ + Trans-3-cis-7-myristoleoyl-[acyl-carrier protein] + NADPH + 2.3343e-05 prot_P0AEK4 -> Cis-tetradec-7-enoyl-[acyl-carrier protein] (n-C14:1) + NADP in the cytosol. Enoyl-[acyl-carrier-protein] reductase (NADPH) (n-C14:1) (No1), encoded by fabI.
- Glycerol 3-phosphate + Cis-tetradec-7-enoyl-[acyl-carrier protein] (n-C14:1) + 2.7852e-05 prot_P0A6A8 + 2.7852e-05 prot_P0A7A7 -> 1-tetradec-7-enoyl-sn-glycerol 3-phosphate + Acyl carrier protein in the cytosol. Glycerol-3-phosphate acyltransferase (C14:1) (No1), encoded by acpP and plsB.
- Cis-tetradec-7-enoyl-[acyl-carrier protein] (n-C14:1) + 1-tetradec-7-enoyl-sn-glycerol 3-phosphate + 1.7581e-07 prot_P26647 -> 1,2-ditetradec-7-enoyl-sn-glycerol 3-phosphate + Acyl carrier protein in the cytosol. 1-tetradec-7-enoyl-sn-glycerol 3-phosphate O-acyltransferase (n-C14:1) (No1), encoded by plsC.
- Octadecanoate (n-C18:0) + ATP + Acyl carrier protein + 0.00015665 prot_P0A6A8 + 0.00015665 prot_P31119 -> Diphosphate + Octadecanoyl-ACP (n-C18:0ACP) + AMP in the cytosol. Acyl-[acyl-carrier-protein] synthetase  (n-C18:0) (No1), encoded by acpP and aas.
- Glycerol 3-phosphate + Octadecanoyl-ACP (n-C18:0ACP) + 2.7852e-05 prot_P0A6A8 + 2.7852e-05 prot_P0A7A7 -> 1-octadecanoyl-sn-glycerol 3-phosphate + Acyl carrier protein in the cytosol. Glycerol-3-phosphate acyltransferase (C18:0) (No1), encoded by acpP and plsB.
- Octadecanoyl-ACP (n-C18:0ACP) + 1-octadecanoyl-sn-glycerol 3-phosphate + 1.7581e-07 prot_P26647 -> 1,2-dioctadecanoyl-sn-glycerol 3-phosphate + Acyl carrier protein in the cytosol. 1-octadecanoyl-sn-glycerol 3-phosphate O-acyltransferase (n-C18:0) (No1), encoded by plsC.
- ATP + Dodecanoate (n-C12:0) + Acyl carrier protein + 0.00015665 prot_P0A6A8 + 0.00015665 prot_P31119 -> Diphosphate + Dodecanoyl-ACP (n-C12:0ACP) + AMP in the cytosol. Acyl-[acyl-carrier-protein] synthetase  (n-C12:0) (No1), encoded by acpP and aas.
- Dodecanoyl-ACP (n-C12:0ACP) + 1-dodecanoyl-sn-glycerol 3-phosphate + 1.7581e-07 prot_P26647 -> 1,2-didodecanoyl-sn-glycerol 3-phosphate + Acyl carrier protein in the cytosol. 1-tetradecanoyl-sn-glycerol 3-phosphate O-acyltransferase (n-C12:0) (No1), encoded by plsC.
- UDP-3-O-(3-hydroxytetradecanoyl)-N-acetylglucosamine + Acyl carrier protein + 2.6455e-05 prot_P0A6A8 + 2.6455e-05 prot_P0A722 -> UDP-N-acetyl-D-glucosamine + (R)-3-Hydroxytetradecanoyl-[acyl-carrier protein] in the cytosol. UDP-N-acetylglucosamine acyltransferase (reversible) (No1), encoded by acpP and lpxA.
- UDP-3-O-(3-hydroxytetradecanoyl)-D-glucosamine + (R)-3-Hydroxytetradecanoyl-[acyl-carrier protein] + 1.2077e-05 prot_P21645 -> H+ + UDP-2,3-bis(3-hydroxytetradecanoyl)glucosamine + Acyl carrier protein in the cytosol. UDP-3-O-(3-hydroxymyristoyl)glucosamine acyltransferase (No1), encoded by lpxD.
- UDP-2,3-bis(3-hydroxytetradecanoyl)glucosamine + H2O + 9.806e-06 prot_P43341 -> 2 H+ + UMP + 2,3-Bis(3-hydroxytetradecanoyl)-beta-D-glucosaminyl 1-phosphate in the cytosol. UDP-sugar hydrolase (No1), encoded by lpxH.
- 2,3-Bis(3-hydroxytetradecanoyl)-beta-D-glucosaminyl 1-phosphate + UDP-2,3-bis(3-hydroxytetradecanoyl)glucosamine + 2.5299e-07 prot_P10441 -> H+ + Lipid A Disaccharide + UDP in the cytosol. Lipid A disaccaride synthase (No1), encoded by lpxB.
- ATP + Lipid A Disaccharide + 0.00011574 prot_P27300 -> H+ + ADP + 2,3,2'3'-Tetrakis(beta-hydroxymyristoyl)-D-glucosaminyl-1,6-beta-D-glucosamine 1,4'-bisphosphate in the cytosol. Tetraacyldisaccharide 4'kinase (No1), encoded by lpxK.
- CMP-3-deoxy-D-manno-octulosonate + 2,3,2'3'-Tetrakis(beta-hydroxymyristoyl)-D-glucosaminyl-1,6-beta-D-glucosamine 1,4'-bisphosphate + 1.9009e-05 prot_P0AC75 -> H+ + CMP + KDO-lipid IV(A) in the cytosol. 3-deoxy-D-manno-octulosonic acid transferase (No1), encoded by waaA.
- CMP-3-deoxy-D-manno-octulosonate + KDO-lipid IV(A) + 1.9009e-05 prot_P0AC75 -> H+ + CMP + KDO(2)-lipid IV(A) in the cytosol. 3-deoxy-D-manno-octulosonic acid transferase (No1), encoded by waaA.
- UMP + H2O -> pmet_NTD2 in the cytosol. 5'-nucleotidase (UMP) (arm), encoded by umpG or yjjG or umpH.
- 3.6695e-07 prot_P0A840 + pmet_NTD2 -> Phosphate + Uridine in the cytosol. 5'-nucleotidase (UMP) (No1), encoded by umpG.
- Phosphate + Uridine + 1.8519e-06 prot_P12758 -> Alpha-D-Ribose 1-phosphate + Uracil in the cytosol. Pyrimidine-nucleoside phosphorylase (uracil) (No1), encoded by udp.
- Alpha-D-Ribose 1-phosphate + Uracil + 4.529e-07 prot_P12758 -> Phosphate + Uridine in the cytosol. Pyrimidine-nucleoside phosphorylase (uracil) (reversible) (No1), encoded by udp.
- ATP + Uridine + 9.2593e-07 prot_P0A8F4 -> H+ + UMP + ADP in the cytosol. Uridine kinase  ATPUridine  (No1), encoded by udk.
- UMP + ATP -> pmet_UMPK in the cytosol. UMP kinase (arm), encoded by cmk or pyrH.
- pmet_UMPK + 2.5484e-06 prot_P0A6I0 -> ADP + UDP in the cytosol. UMP kinase (No1), encoded by cmk.
- pmet_UMPK + 6.3681e-07 prot_P0A7E9 -> ADP + UDP in the cytosol. UMP kinase (No2), encoded by pyrH.
- Undecaprenol-diphosphate-glucose + UMP + 0.00020886 prot_P71241 -> UDPglucose + Undecaprenyl phosphate in the cytosol. Undecaprenyl-phosphate glucose phosphotransferase (reversible) (No1), encoded by wcaJ.
- UDP-N-acetylmuramoyl-L-alanyl-D-glutamyl-meso-2,6-diaminopimeloyl-D-alanyl-D-alanine + Undecaprenyl phosphate + 5.2116e-05 prot_P0A6W3 -> UMP + Undecaprenyl-diphospho-N-acetylmuramoyl-L-alanyl-D-glutamyl-meso-2,6-diaminopimeloyl-D-alanyl-D-alanine in the cytosol. Phospho-N-acetylmuramoyl-pentapeptide-transferase (meso-2,6-diaminopimelate) (No1), encoded by mraY.
- Undecaprenyl-diphospho-N-acetylmuramoyl-L-alanyl-D-glutamyl-meso-2,6-diaminopimeloyl-D-alanyl-D-alanine + UDP-N-acetyl-D-glucosamine + 1.9841e-05 prot_P17443 -> H+ + Undecaprenyl-diphospho-N-acetylmuramoyl-(N-acetylglucosamine)-L-ala-D-glu-meso-2,6-diaminopimeloyl-D-ala-D-ala + UDP in the cytosol. UDP-N-acetylglucosamine-N-acetylmuramyl-(pentapeptide)pyrophosphoryl-undecaprenol N-acetylglucosamine transferase (No1), encoded by murG.
- 2 Undecaprenyl-diphospho-N-acetylmuramoyl-(N-acetylglucosamine)-L-ala-D-glu-meso-2,6-diaminopimeloyl-D-ala-D-ala -> pmet_MPTG in the cytosol. Murein polymerizing transglycosylase (arm), encoded by (murJ and ftsW and mtgA) or (mrcA and murJ and ftsW) or (pbpC and murJ and ftsW) or (mrcB and murJ and ftsW).
- UDP-N-acetyl-D-glucosamine + Undecaprenyl phosphate + 0.00023148 prot_P0AC78 -> UMP + Undecaprenyl diphospho N-acetyl-glucosamine in the cytosol. UDP-N-acetylglucosamine:undecaprenylphosphate N-acetylglucosamine -1-phosphate transferase (No1), encoded by wecA.
- UDP-N-acetyl-D-mannosaminouronate + Undecaprenyl diphospho N-acetyl-glucosamine + 4.3539e-06 prot_P27836 -> H+ + Undecaprenyl-diphospho-N-acetylglucosamine-N-acetylmannosaminuronate + UDP in the cytosol. UDP-N-acetyl-D-mannosaminuronic acid transferase (No1), encoded by rffM.
- Undecaprenyl-diphospho-N-acetylglucosamine-N-acetylmannosaminuronate + DTDP-4-acetamido-4,6-dideoxy-D-galactose + 3.9683e-06 prot_P56258 -> H+ + Undecaprenyl-diphospho N-acetylglucosamine-N-acetylmannosaminuronate-N-acetamido-4,6-dideoxy-D-galactose + DTDP in the cytosol. DTDP-N-4-acetamido-4,6-dideoxy-D-galactose transferase (No1), encoded by wecF.
- ATP + DTDP -> pmet_NDPK4 in the cytosol. Nucleoside-diphosphate kinase (ATP:dTDP) (arm), encoded by adk or ndk.
- 8.547e-07 prot_P69441 + pmet_NDPK4 -> ADP + DTTP in the cytosol. Nucleoside-diphosphate kinase (ATP:dTDP) (No1), encoded by adk.
- 0.000223 10-Formyltetrahydrofolate [cytosol] + 0.000223 Pyridoxal 5'-phosphate [cytosol] + 0.000223 Thiamine diphosphate [cytosol] + 0.000323 Nickel [cytosol] + 0.000691 Manganese [cytosol] + 0.000223 Siroheme [cytosol] + 0.133508 CTP [cytosol] + 0.001831 NAD+ [cytosol] + 0.008675 Magnesium [cytosol] + 0.013013 Ammonium [cytosol] + 0.000341 Zinc [cytosol] + 0.000223 S-Adenosyl-L-methionine [cytosol] + 75.5522 ATP [cytosol] + 0.000223 5,6,7,8-Tetrahydrofolate [cytosol] + 0.026166 DTTP [cytosol] + 0.063814 Phosphatidylethanolamine [periplasm] + 0.027017 DCTP [cytosol] + 2.5e-05 Co2+ [cytosol] + 0.144104 UTP [cytosol] + 0.195193 Potassium [cytosol] + 0.006715 Fe2+ [cytosol] + 0.026166 DATP [cytosol] + 0.000447 NADP [cytosol] + 0.007808 Fe3+ [cytosol] + 0.000223 5,10-Methylenetetrahydrofolate [cytosol] + 0.000709 Copper [cytosol] + 5.5e-05 Undecaprenyl diphosphate [cytosol] + 0.019456 KDO(2)-lipid IV(A) [extracellular space] + 70.0288 H2O [cytosol] + 0.005205 Calcium [cytosol] + 0.005205 Chloride [cytosol] + 0.013894 Two disacharide linked murein units, pentapeptide crosslinked tetrapeptide (A2pm->D-ala) (middle of chain) [periplasm] + 0.075214 Phosphatidylethanolamine [periplasm] + 2.6e-05 [2Fe-2S] iron-sulfur cluster [cytosol] + 0.000223 Riboflavin [cytosol] + 0.004338 Sulfate [cytosol] + 0.215096 GTP [cytosol] + 2e-06 Biotin [cytosol] + 0.000223 Protoheme [cytosol] + 0.000223 2-Octaprenyl-6-hydroxyphenol [cytosol] + 7e-06 Molybdate [cytosol] + 0.00026 [4Fe-4S] iron-sulfur cluster [cytosol] + 0.000576 Coenzyme A [cytosol] + 0.027017 DGTP [cytosol] + 0.000223 FAD [cytosol] + 9.8e-05 Succinyl-CoA [cytosol] + protein [cytosol] -> 75.3772 H+ [cytosol] + 75.3772 ADP [cytosol] + 75.3732 Phosphate [cytosol] + 0.773903 Diphosphate [cytosol]. biomass pseudoreaction, no gene assigned.
- H+ + DTTP + D-Glucose 1-phosphate -> pmet_G1PTT in the cytosol. Glucose-1-phosphate thymidylyltransferase (arm), encoded by rfbA or rffH.
- pmet_G1PTT + 9.01e-06 prot_P37744 -> Diphosphate + DTDPglucose in the cytosol. Glucose-1-phosphate thymidylyltransferase (No1), encoded by rfbA.
- DTDPglucose -> pmet_TDPGDH in the cytosol. DTDPglucose 4,6-dehydratase (arm), encoded by rffG or rfbB.
- pmet_TDPGDH + 5.6689e-05 prot_P27830 -> DTDP-4-dehydro-6-deoxy-D-glucose + H2O in the cytosol. DTDPglucose 4,6-dehydratase (No1), encoded by rffG.
- DTDP-4-dehydro-6-deoxy-D-glucose + 7.1225e-06 prot_P37745 -> DTDP-4-dehydro-6-deoxy-L-mannose in the cytosol. DTDP-4-dehydrorhamnose 3,5-epimerase (No1), encoded by rfbC.
- H+ + NADPH + DTDP-4-dehydro-6-deoxy-L-mannose + 9.5785e-06 prot_P37760 -> NADP + DTDP-L-rhamnose in the cytosol. DTDP-4-dehydrorhamnose reductase (No1), encoded by rfbD.
- Kdo-phospho-heptosyl-phospho-heptosyl-heptosyl-kdo2-lipidA + DTDP-L-rhamnose + 3.9683e-06 prot_P27126 -> H+ + Inner core oligosaccharide lipid A (E coli) + DTDP in the cytosol. Rhamnosyltransferase I (LPS core biosynthesis) (No1), encoded by waaS.
- Phosphoenolpyruvate + H+ + DTDP + 8.6697e-08 prot_P21599 -> DTTP + Pyruvate in the cytosol. RE2954 (No1), encoded by pykA.
- DTTP + H2O -> pmet_NTPP7 in the cytosol. Nucleoside triphosphate pyrophosphorylase (dttp) (arm), encoded by mazG or nudI or yhdE.
- 0.0046296 prot_P0AEY3 + pmet_NTPP7 -> H+ + DTMP + Diphosphate in the cytosol. Nucleoside triphosphate pyrophosphorylase (dttp) (No1), encoded by mazG.
- DTMP + H2O -> pmet_NTD5 in the cytosol. 5'-nucleotidase (dTMP) (arm), encoded by umpG or yjjG or yfbR or yfdR.
- 3.6695e-07 prot_P0A840 + pmet_NTD5 -> Phosphate + Thymidine in the cytosol. 5'-nucleotidase (dTMP) (No1), encoded by umpG.
- Phosphate + Thymidine + 1.5694e-07 prot_P07650 -> 2-Deoxy-D-ribose 1-phosphate + Thymine in the cytosol. Thymidine phosphorylase (No1), encoded by deoA.
- 2-Deoxy-D-ribose 1-phosphate + 1.6057e-06 prot_P0A6K6 -> 2-Deoxy-D-ribose 5-phosphate in the cytosol. Phosphopentomutase 2 (deoxyribose) (No1), encoded by deoB.
- 2-Deoxy-D-ribose 5-phosphate + 5.3316e-07 prot_P0A6L0 -> Glyceraldehyde 3-phosphate + Acetaldehyde in the cytosol. Deoxyribose-phosphate aldolase (No1), encoded by deoC.
- NAD+ + Coenzyme A + Acetaldehyde -> pmet_ACALD in the cytosol. Acetaldehyde dehydrogenase (acetylating) (arm), encoded by mhpF or adhE.
- pmet_ACALD + 1.7693e-05 prot_P77580 -> H+ + Acetyl-CoA + NADH in the cytosol. Acetaldehyde dehydrogenase (acetylating) (No1), encoded by mhpF.
- Acetyl-CoA + Acetoacetate -> pmet_ACACCT in the cytosol. Acetyl-CoA:acetoacetyl-CoA transferase (arm), encoded by (atoA and atoD) or ydiF.
- pmet_ACACCT + 9.5785e-07 prot_P76458 + 9.5785e-07 prot_P76459 -> Acetate + Acetoacetyl-CoA in the cytosol. Acetyl-CoA:acetoacetyl-CoA transferase (No1), encoded by atoA and atoD.
- H+ + Acetoacetyl-CoA + NADH -> pmet_HACD1 in the cytosol. 3-hydroxyacyl-CoA dehydrogenase (acetoacetyl-CoA) (arm), encoded by fadB or fadJ.
- 6.105e-09 prot_P21177 + pmet_HACD1 -> (S)-3-Hydroxybutanoyl-CoA + NAD+ in the cytosol. 3-hydroxyacyl-CoA dehydrogenase (acetoacetyl-CoA) (No1), encoded by fadB.
- (S)-3-Hydroxybutanoyl-CoA -> pmet_ECOAH1 in the cytosol. 3-hydroxyacyl-CoA dehydratase (3-hydroxybutanoyl-CoA) (arm), encoded by fadJ or fadB.
- 3.51339e-08 prot_P77399 + pmet_ECOAH1 -> H2O + Crotonoyl-CoA in the cytosol. 3-hydroxyacyl-CoA dehydratase (3-hydroxybutanoyl-CoA) (No1), encoded by fadJ.
- FADH2 + Crotonoyl-CoA + 1.1111e-06 prot_P0A9U8 -> Butanoyl-CoA + FAD in the cytosol. Acyl-CoA dehydrogenase (butanoyl-CoA) (No1), encoded by ydiO.
- Acetyl-CoA + Butanoyl-CoA -> pmet_ACACT2r in the cytosol. Acetyl-CoA C-acyltransferase (butanoyl-CoA) (r) (arm), encoded by fadI or fadA.
- 0.00019841 prot_P76503 + pmet_ACACT2r -> 3-Oxohexanoyl-CoA + Coenzyme A in the cytosol. Acetyl-CoA C-acyltransferase (butanoyl-CoA) (r) (No1), encoded by fadI.
- H+ + 3-Oxohexanoyl-CoA + NADH -> pmet_HACD2 in the cytosol. 3-hydroxyacyl-CoA dehydrogenase (3-oxohexanoyl-CoA) (arm), encoded by fadB or fadJ.
- 0.0014697 prot_P21177 + pmet_HACD2 -> NAD+ + (S)-3-Hydroxyhexanoyl-CoA in the cytosol. 3-hydroxyacyl-CoA dehydrogenase (3-oxohexanoyl-CoA) (No1), encoded by fadB.
- (S)-3-Hydroxyhexanoyl-CoA -> pmet_ECOAH2 in the cytosol. 3-hydroxyacyl-CoA dehydratase (3-hydroxyhexanoyl-CoA) (arm), encoded by fadJ or fadB.
- 3.51339e-08 prot_P77399 + pmet_ECOAH2 -> Trans-Hex-2-enoyl-CoA + H2O in the cytosol. 3-hydroxyacyl-CoA dehydratase (3-hydroxyhexanoyl-CoA) (No1), encoded by fadJ.
- Trans-Hex-2-enoyl-CoA + H2O -> pmet_ECOAH2_REV in the cytosol. 3-hydroxyacyl-CoA dehydratase (3-hydroxyhexanoyl-CoA) (reversible) (arm), encoded by fadJ or fadB.
- 3.51339e-08 prot_P77399 + pmet_ECOAH2_REV -> (S)-3-Hydroxyhexanoyl-CoA in the cytosol. 3-hydroxyacyl-CoA dehydratase (3-hydroxyhexanoyl-CoA) (reversible) (No1), encoded by fadJ.
- NAD+ + (S)-3-Hydroxyhexanoyl-CoA -> pmet_HACD2_REV in the cytosol. 3-hydroxyacyl-CoA dehydrogenase (3-oxohexanoyl-CoA) (reversible) (arm), encoded by fadB or fadJ.
- 0.069444 prot_P21177 + pmet_HACD2_REV -> H+ + 3-Oxohexanoyl-CoA + NADH in the cytosol. 3-hydroxyacyl-CoA dehydrogenase (3-oxohexanoyl-CoA) (reversible) (No1), encoded by fadB.
- 3-Oxohexanoyl-CoA + Coenzyme A -> pmet_ACACT2r_REV in the cytosol. Acetyl-CoA C-acyltransferase (butanoyl-CoA) (r) (reversible) (arm), encoded by fadI or fadA.
- 3.2489e-05 prot_P76503 + pmet_ACACT2r_REV -> Acetyl-CoA + Butanoyl-CoA in the cytosol. Acetyl-CoA C-acyltransferase (butanoyl-CoA) (r) (reversible) (No1), encoded by fadI.
- Acetyl-CoA + Butyrate (n-C4:0) + 9.5785e-07 prot_P76458 + 9.5785e-07 prot_P76459 -> Acetate + Butanoyl-CoA in the cytosol. Acetyl-CoA:butyrate-CoA transferase (No1), encoded by atoA and atoD.
- Acetate + ATP -> pmet_ACKr in the cytosol. Acetate kinase (arm), encoded by ackA or purT or tdcD.
- pmet_ACKr + 1.8519e-07 prot_P0A6A3 -> Acetyl phosphate + ADP in the cytosol. Acetate kinase (No1), encoded by ackA.
- Acetyl phosphate + ADP -> pmet_ACKr_REV in the cytosol. Acetate kinase (reversible) (arm), encoded by ackA or purT or tdcD.
- 7.716e-08 prot_P0A6A3 + pmet_ACKr_REV -> Acetate + ATP in the cytosol. Acetate kinase (reversible) (No1), encoded by ackA.
- Acetate + Oxalyl-CoA + 1.8519e-05 prot_P76518 -> Acetyl-CoA + Oxalate in the cytosol. Acetyl-CoA:oxalate CoA-transferase (reversible) (No1), encoded by yfdE.
- Acetyl-CoA + Glycine + 6.674e-05 prot_P0AB77 -> L-2-Amino-3-oxobutanoate + Coenzyme A in the cytosol. Glycine C-acetyltransferase (No1), encoded by kbl.
- L-2-Amino-3-oxobutanoate + Coenzyme A + 6.674e-05 prot_P0AB77 -> Acetyl-CoA + Glycine in the cytosol. Glycine C-acetyltransferase (reversible) (No1), encoded by kbl.